One subsystem of Staphylococcus_aureus_subsp._aureus_Mu3_SEED_model (yw595/SEED), a genome-scale metabolic model of Staphylococcus aureus subsp. aureus Mu3: 6 reactions and 6 genes.

1. Biotin:CoA ligase (AMP-forming), EC 6.2.1.11
   PPi + Biotinyl-5-AMP -> ATP + H+ + BIOT  (cytosol)
   Genes: peg.1342

2. 6-Carboxyhyxanoate:CoA ligase (AMP-forming), EC 6.2.1.14
   ATP + CoA + H+ + Pimelate -> PPi + AMP + Pimeloyl-CoA  (cytosol)
   Genes: peg.2224

3. 6-Carboxyhexanoyl-CoA:L-alanine C-carboxyhexanoyltransferase, EC 2.3.1.47
   L-Alanine + H+ + Pimeloyl-CoA -> CoA + CO2 + 8-Amino-7-oxononanoate  (cytosol)
   Genes: peg.2225

4. S-Adenosyl-L-methionine:8-amino-7-oxononanoate aminotransferase, EC 2.6.1.62
   S-Adenosyl-L-methionine + 8-Amino-7-oxononanoate <-> 7-8-Diaminononanoate + S-Adenosyl-4-methylthio-2-oxobutanoate  (cytosol)
   Genes: peg.2227

5. 7,8-Diaminononanoate:carbon-dioxide cyclo-ligase, EC 6.3.3.3
   ATP + CO2 + 7-8-Diaminononanoate -> ADP + Phosphate + 3 H+ + Dethiobiotin  (cytosol)
   Genes: peg.2228

6. Dethiobiotin:sulfur sulfurtransferase, EC 2.8.1.6
   2 S-Adenosyl-L-methionine + S + Dethiobiotin -> 2 L-Methionine + BIOT + 2 5'-Deoxyadenosine  (cytosol)
   Genes: peg.2226

Subsystem: Biotin biosynthesis